Fatty acid synthesis in Bacteroides ovatus CL03T12C18
Subsystem of AGORA2 Bacteroides ovatus CL03T12C18, a genome-scale metabolic model of Bacteroides ovatus CL03T12C18, version 2.01. It holds 110 reactions and 23 genes.

- 2-methylpropionyl-ACP,isobutyryl-ACP + H+ + Malonyl-[acyl-carrier protein] → 4-methyl-3-oxo-pentanoyl-ACP + acyl carrier protein + CO2 in the cytosol. 2-methylpropionyl-ACPmalonyl-[acyl-carrier-protein] C-acyltransferase (decarboxylating) (EC 2.3.1.41), encoded by (HMPREF1070_RS19515 or HMPREF1070_RS19505 or HMPREF1070_RS22480) and (HMPREF1070_RS20155 or HMPREF1070_RS01225). MetaNetX MNXR47568.
- 4-methyl-3-oxo-pentanoyl-ACP + H+ + NADPH ⇌ 4-methyl-3-hydroxy-pentanoyl-ACP + NADP+ in the cytosol. 4-methyl-3-oxo-pentanoyl-ACPNADP+ oxidoreductase (EC 1.1.1.100), encoded by HMPREF1070_RS19520 or HMPREF1070_RS20420 or HMPREF1070_RS19470 or HMPREF1070_RS10110. MetaNetX MNXR27684.
- 3-methylbutanoyl-ACP,isovaleryl-ACP + H+ + Malonyl-[acyl-carrier protein] → 5-methyl-3-oxo-hexanoyl-ACP + acyl carrier protein + CO2 in the cytosol. 3-methylbutanoyl-ACPmalonyl-[acyl-carrier-protein] C-acyltransferase (decarboxylating) (EC 2.3.1.41), encoded by (HMPREF1070_RS20155 or HMPREF1070_RS01225) and (HMPREF1070_RS19515 or HMPREF1070_RS19505 or HMPREF1070_RS22480). MetaNetX MNXR47561.
- 5-methyl-3-oxo-hexanoyl-ACP + H+ + NADPH ⇌ 5-methyl-3-hydroxy-hexanoyl-ACP + NADP+ in the cytosol. 5-methyl-3-oxo-hexanoyl-ACPNADP+ oxidoreductase (EC 1.1.1.100), encoded by HMPREF1070_RS10110 or HMPREF1070_RS19470 or HMPREF1070_RS20420 or HMPREF1070_RS19520. MetaNetX MNXR27659.
- 5-methyl-3-hydroxy-hexanoyl-ACP → 5-methyl-trans-hex-2-enoyl-ACP + H2O in the cytosol. 5-methyl-3-hydroxy-hexanoyl-ACP hydro-lyase (EC 4.2.1.59), no gene assigned. MetaNetX MNXR27660.
- 5-methyl-trans-hex-2-enoyl-ACP + H+ + NADH → 5-methyl-hexanoyl-ACP + NAD+ in the cytosol. 5-methyl-trans-hex-2-enoyl-ACPNAD+ oxidoreductase (A-specific) (EC 1.3.1.9), encoded by HMPREF1070_RS18100. MetaNetX MNXR27713.
- 5-methyl-hexanoyl-ACP + H+ + Malonyl-[acyl-carrier protein] → 7-methyl-3-oxo-octanoyl-ACP + acyl carrier protein + CO2 in the cytosol. 5-methyl-hexanoyl-ACPmalonyl-[acyl-carrier-protein] C-acyltransferase (decarboxylating) (EC 2.3.1.41), encoded by (HMPREF1070_RS19515 or HMPREF1070_RS19505 or HMPREF1070_RS22480) and (HMPREF1070_RS01225 or HMPREF1070_RS20155). MetaNetX MNXR47562.
- 7-methyl-3-oxo-octanoyl-ACP + H+ + NADPH ⇌ 7-methyl-3-hydroxy-octanoyl-ACP + NADP+ in the cytosol. 7-methyl-3-oxo-octanoyl-ACPNADP+ oxidoreductase (EC 1.1.1.100), encoded by HMPREF1070_RS10110 or HMPREF1070_RS19470 or HMPREF1070_RS20420 or HMPREF1070_RS19520. MetaNetX MNXR27663.
- 7-methyl-3-hydroxy-octanoyl-ACP → 7-methyl-trans-oct-2-enoyl-ACP + H2O in the cytosol. 7-methyl-3-hydroxy-octanoyl-ACP hydro-lyase (EC 4.2.1.59), no gene assigned. MetaNetX MNXR27664.
- 7-methyl-trans-oct-2-enoyl-ACP + H+ + NADH → 7-methyl-octanoyl-ACP + NAD+ in the cytosol. 7-methyl-trans-oct-2-enoyl-ACPNAD+ oxidoreductase (A-specific) (EC 1.3.1.9), encoded by HMPREF1070_RS18100. MetaNetX MNXR27714.
- 7-methyl-octanoyl-ACP + H+ + Malonyl-[acyl-carrier protein] → 9-methyl-3-oxo-decanoyl-ACP + acyl carrier protein + CO2 in the cytosol. 7-methyl-octanoyl-ACPmalonyl-[acyl-carrier-protein] C-acyltransferase (decarboxylating) (EC 2.3.1.41), encoded by (HMPREF1070_RS01225 or HMPREF1070_RS20155) and (HMPREF1070_RS19515 or HMPREF1070_RS22480 or HMPREF1070_RS19505). MetaNetX MNXR47563.
- 9-methyl-3-oxo-decanoyl-ACP + H+ + NADPH ⇌ 9-methyl-3-hydroxy-decanoyl-ACP + NADP+ in the cytosol. 9-methyl-3-oxo-decanoyl-ACPNADP+ oxidoreductase (EC 1.1.1.100), encoded by HMPREF1070_RS20420 or HMPREF1070_RS19520 or HMPREF1070_RS10110 or HMPREF1070_RS19470. MetaNetX MNXR27667.
- 9-methyl-3-hydroxy-decanoyl-ACP → 9-methyl-trans-dec-2-enoyl-ACP + H2O in the cytosol. 9-methyl-3-hydroxy-decanoyl-ACP hydro-lyase (EC 4.2.1.59), no gene assigned. MetaNetX MNXR27668.
- 9-methyl-trans-dec-2-enoyl-ACP + H+ + NADH → 9-methyl-decanoyl-ACP + NAD+ in the cytosol. 9-methyl-trans-dec-2-enoyl-ACPNAD+ oxidoreductase (A-specific) (EC 1.3.1.9), encoded by HMPREF1070_RS18100. MetaNetX MNXR27715.
- 9-methyl-decanoyl-ACP + H+ + Malonyl-[acyl-carrier protein] → 11-methyl-3-oxo-dodecanoyl-ACP + acyl carrier protein + CO2 in the cytosol. 9-methyl-decanoyl-ACPmalonyl-[acyl-carrier-protein] C-acyltransferase (decarboxylating) (EC 2.3.1.41), encoded by (HMPREF1070_RS19515 or HMPREF1070_RS22480 or HMPREF1070_RS19505) and (HMPREF1070_RS01225 or HMPREF1070_RS20155). MetaNetX MNXR47564.
- 11-methyl-3-oxo-dodecanoyl-ACP + H+ + NADPH ⇌ 11-methyl-3-hydroxy-dodecanoyl-ACP + NADP+ in the cytosol. 11-methyl-3-oxo-dodecanoyl-ACPNADP+ oxidoreductase (EC 1.1.1.100), encoded by HMPREF1070_RS10110 or HMPREF1070_RS19470 or HMPREF1070_RS20420 or HMPREF1070_RS19520. MetaNetX MNXR27671.
- 11-methyl-3-hydroxy-dodecanoyl-ACP → 11-methyl-trans-dodec-2-enoyl-ACP + H2O in the cytosol. 11-methyl-3-hydroxy-dodecanoyl-ACP hydro-lyase (EC 4.2.1.59), no gene assigned. MetaNetX MNXR27672.
- 11-methyl-trans-dodec-2-enoyl-ACP + H+ + NADH → 11-methyl-dodecanoyl-ACP + NAD+ in the cytosol. 11-methyl-trans-dodec-2-enoyl-ACPNAD+ oxidoreductase (A-specific) (EC 1.3.1.9), encoded by HMPREF1070_RS18100. MetaNetX MNXR27716.
- 11-methyl-dodecanoyl-ACP + H+ + Malonyl-[acyl-carrier protein] → 13-methyl-3-oxo-tetra-decanoyl-ACP + acyl carrier protein + CO2 in the cytosol. 11-methyl-dodecanoyl-ACPmalonyl-[acyl-carrier-protein] C-acyltransferase (decarboxylating) (EC 2.3.1.41), encoded by (HMPREF1070_RS20155 or HMPREF1070_RS01225) and (HMPREF1070_RS22480 or HMPREF1070_RS19505 or HMPREF1070_RS19515). MetaNetX MNXR47565.
- 13-methyl-3-oxo-tetra-decanoyl-ACP + H+ + NADPH ⇌ 13-methyl-3-hydroxy-tetra-decanoyl-ACP + NADP+ in the cytosol. 13-methyl-3-oxo-tetra-decanoyl-ACPNADP+ oxidoreductase (EC 1.1.1.100), encoded by HMPREF1070_RS19520 or HMPREF1070_RS20420 or HMPREF1070_RS10110 or HMPREF1070_RS19470. MetaNetX MNXR27675.
- 13-methyl-3-hydroxy-tetra-decanoyl-ACP → 13-methyl-trans-tetra-dec-2-enoyl-ACP + H2O in the cytosol. 13-methyl-3-hydroxy-tetra-decanoyl-ACP hydro-lyase (EC 4.2.1.59), no gene assigned. MetaNetX MNXR27676.
- 13-methyl-trans-tetra-dec-2-enoyl-ACP + H+ + NADH → 13-methyl-tetra-decanoyl-ACP + NAD+ in the cytosol. 13-methyl-trans-tetra-dec-2-enoyl-ACPNAD+ oxidoreductase (A-specific) (EC 1.3.1.9), encoded by HMPREF1070_RS18100. MetaNetX MNXR27717.
- 13-methyl-tetra-decanoyl-ACP + H+ + Malonyl-[acyl-carrier protein] → 15-methyl-3-oxo-hexa-decanoyl-ACP + acyl carrier protein + CO2 in the cytosol. 13-methyl-tetra-decanoyl-ACPmalonyl-[acyl-carrier-protein] C-acyltransferase (decarboxylating) (EC 2.3.1.41), encoded by (HMPREF1070_RS19515 or HMPREF1070_RS19505 or HMPREF1070_RS22480) and (HMPREF1070_RS20155 or HMPREF1070_RS01225). MetaNetX MNXR47566.
- 15-methyl-3-oxo-hexa-decanoyl-ACP + H+ + NADPH ⇌ 15-methyl-3-hydroxy-hexa-decanoyl-ACP + NADP+ in the cytosol. 15-methyl-3-oxo-hexa-decanoyl-ACPNADP+ oxidoreductase (EC 1.1.1.100), encoded by HMPREF1070_RS19470 or HMPREF1070_RS10110 or HMPREF1070_RS19520 or HMPREF1070_RS20420. MetaNetX MNXR27679.
- 15-methyl-3-hydroxy-hexa-decanoyl-ACP → 15-methyl-trans-hexa-dec-2-enoyl-ACP + H2O in the cytosol. 15-methyl-3-hydroxy-hexa-decanoyl-ACP hydro-lyase (EC 4.2.1.59), no gene assigned. MetaNetX MNXR27680.
- 15-methyl-trans-hexa-dec-2-enoyl-ACP + H+ + NADH → 15-methyl-hexa-decanoyl-ACP + NAD+ in the cytosol. 15-methyl-trans-hexa-dec-2-enoyl-ACPNAD+ oxidoreductase (A-specific) (EC 1.3.1.9), encoded by HMPREF1070_RS18100. MetaNetX MNXR27718.
- 2-methylbutanoyl-ACP,2-methylbutyryl-ACP + H+ + Malonyl-[acyl-carrier protein] → 4-methyl-3-oxo-hexanoyl-ACP + acyl carrier protein + CO2 in the cytosol. 4-methyl-3-oxo-hexanoyl-ACPmalonyl-[acyl-carrier-protein] C-acyltransferase (decarboxylating) (EC 2.3.1.41), encoded by (HMPREF1070_RS19515 or HMPREF1070_RS19505 or HMPREF1070_RS22480) and (HMPREF1070_RS01225 or HMPREF1070_RS20155). MetaNetX MNXR47554.
- 4-methyl-3-oxo-hexanoyl-ACP + H+ + NADPH ⇌ 4-methyl-3-hydroxy-hexanoyl-ACP + NADP+ in the cytosol. 4-methyl-3-oxo-hexanoyl-ACPNADP+ oxidoreductase (EC 1.1.1.100), encoded by HMPREF1070_RS20420 or HMPREF1070_RS19520 or HMPREF1070_RS19470 or HMPREF1070_RS10110. MetaNetX MNXR27634.
- 4-methyl-3-hydroxy-hexanoyl-ACP → 4-methyl-trans-hex-2-enoyl-ACP + H2O in the cytosol. 4-methyl-3-hydroxy-hexanoyl-ACP hydro-lyase (EC 4.2.1.59), no gene assigned. MetaNetX MNXR27635.
- 4-methyl-trans-hex-2-enoyl-ACP + H+ + NADH → 4-methyl-hexanoyl-ACP + NAD+ in the cytosol. 4-methyl-trans-hex-2-enoyl-ACPNAD+ oxidoreductase (A-specific) (EC 1.3.1.9), encoded by HMPREF1070_RS18100. MetaNetX MNXR27707.
- 4-methyl-hexanoyl-ACP + H+ + Malonyl-[acyl-carrier protein] → 6-methyl-3-oxo-octanoyl-ACP + acyl carrier protein + CO2 in the cytosol. 4-methyl-hexanoyl-ACPmalonyl-[acyl-carrier-protein] C-acyltransferase (decarboxylating) (EC 2.3.1.41), encoded by (HMPREF1070_RS19515 or HMPREF1070_RS19505 or HMPREF1070_RS22480) and (HMPREF1070_RS20155 or HMPREF1070_RS01225). MetaNetX MNXR47555.
- 6-methyl-3-oxo-octanoyl-ACP + H+ + NADPH ⇌ 6-methyl-3-hydroxy-octanoyl-ACP + NADP+ in the cytosol. 6-methyl-3-oxo-octanoyl-ACPNADP+ oxidoreductase (EC 1.1.1.100), encoded by HMPREF1070_RS10110 or HMPREF1070_RS19470 or HMPREF1070_RS20420 or HMPREF1070_RS19520. MetaNetX MNXR27638.
- 6-methyl-3-hydroxy-octanoyl-ACP → 6-methyl-trans-oct-2-enoyl-ACP + H2O in the cytosol. 6-methyl-3-hydroxy-octanoyl-ACP hydro-lyase (EC 4.2.1.59), no gene assigned. MetaNetX MNXR27639.
- 6-methyl-trans-oct-2-enoyl-ACP + H+ + NADH → 6-methyl-octanoyl-ACP + NAD+ in the cytosol. 6-methyl-trans-oct-2-enoyl-ACPNAD+ oxidoreductase (A-specific) (EC 1.3.1.9), encoded by HMPREF1070_RS18100. MetaNetX MNXR27708.
- 6-methyl-octanoyl-ACP + H+ + Malonyl-[acyl-carrier protein] → 8-methyl-3-oxo-decanoyl-ACP + acyl carrier protein + CO2 in the cytosol. 6-methyl-octanoyl-ACPmalonyl-[acyl-carrier-protein] C-acyltransferase (decarboxylating) (EC 2.3.1.41), encoded by (HMPREF1070_RS01225 or HMPREF1070_RS20155) and (HMPREF1070_RS19515 or HMPREF1070_RS19505 or HMPREF1070_RS22480). MetaNetX MNXR47556.
- 8-methyl-3-oxo-decanoyl-ACP + H+ + NADPH ⇌ 8-methyl-3-hydroxy-decanoyl-ACP + NADP+ in the cytosol. 8-methyl-3-oxo-decanoyl-ACPNADP+ oxidoreductase (EC 1.1.1.100), encoded by HMPREF1070_RS19470 or HMPREF1070_RS10110 or HMPREF1070_RS20420 or HMPREF1070_RS19520. MetaNetX MNXR27642.
- 8-methyl-3-hydroxy-decanoyl-ACP → 8-methyl-trans-dec-2-enoyl-ACP + H2O in the cytosol. 8-methyl-3-hydroxy-decanoyl-ACP hydro-lyase (EC 4.2.1.59), no gene assigned. MetaNetX MNXR27643.
- 8-methyl-trans-dec-2-enoyl-ACP + H+ + NADH → 8-methyl-decanoyl-ACP + NAD+ in the cytosol. 8-methyl-trans-dec-2-enoyl-ACPNAD+ oxidoreductase (A-specific) (EC 1.3.1.9), encoded by HMPREF1070_RS18100. MetaNetX MNXR27709.
- 8-methyl-decanoyl-ACP + H+ + Malonyl-[acyl-carrier protein] → 10-methyl-3-oxo-dodecanoyl-ACP + acyl carrier protein + CO2 in the cytosol. 8-methyl-decanoyl-ACPmalonyl-[acyl-carrier-protein] C-acyltransferase (decarboxylating) (EC 2.3.1.41), encoded by (HMPREF1070_RS20155 or HMPREF1070_RS01225) and (HMPREF1070_RS19515 or HMPREF1070_RS19505 or HMPREF1070_RS22480). MetaNetX MNXR47557.
- 10-methyl-3-oxo-dodecanoyl-ACP + H+ + NADPH ⇌ 10-methyl-3-hydroxy-dodecanoyl-ACP + NADP+ in the cytosol. 10-methyl-3-oxo-dodecanoyl-ACPNADP+ oxidoreductase (EC 1.1.1.100), encoded by HMPREF1070_RS19470 or HMPREF1070_RS10110 or HMPREF1070_RS20420 or HMPREF1070_RS19520. MetaNetX MNXR27646.
- 10-methyl-3-hydroxy-dodecanoyl-ACP → 10-methyl-trans-dodec-2-enoyl-ACP + H2O in the cytosol. 10-methyl-3-hydroxy-dodecanoyl-ACP hydro-lyase (EC 4.2.1.59), no gene assigned. MetaNetX MNXR27647.
- 10-methyl-trans-dodec-2-enoyl-ACP + H+ + NADH → 10-methyl-dodecanoyl-ACP + NAD+ in the cytosol. 10-methyl-trans-dodec-2-enoyl-ACPNAD+ oxidoreductase (A-specific) (EC 1.3.1.9), encoded by HMPREF1070_RS18100. MetaNetX MNXR27710.
- 10-methyl-dodecanoyl-ACP + H+ + Malonyl-[acyl-carrier protein] → 12-methyl-3-oxo-tetra-decanoyl-ACP + acyl carrier protein + CO2 in the cytosol. 10-methyl-dodecanoyl-ACPmalonyl-[acyl-carrier-protein] C-acyltransferase (decarboxylating) (EC 2.3.1.41), encoded by (HMPREF1070_RS19515 or HMPREF1070_RS19505 or HMPREF1070_RS22480) and (HMPREF1070_RS20155 or HMPREF1070_RS01225). MetaNetX MNXR47558.
- 12-methyl-3-oxo-tetra-decanoyl-ACP + H+ + NADPH ⇌ 12-methyl-3-hydroxy-tetra-decanoyl-ACP + NADP+ in the cytosol. 12-methyl-3-oxo-tetra-decanoyl-ACPNADP+ oxidoreductase (EC 1.1.1.100), encoded by HMPREF1070_RS10110 or HMPREF1070_RS19470 or HMPREF1070_RS20420 or HMPREF1070_RS19520. MetaNetX MNXR27650.
- 12-methyl-3-hydroxy-tetra-decanoyl-ACP → 12-methyl-trans-tetra-dec-2-enoyl-ACP + H2O in the cytosol. 12-methyl-3-hydroxy-tetra-decanoyl-ACP hydro-lyase (EC 4.2.1.59), no gene assigned. MetaNetX MNXR27651.
- 12-methyl-trans-tetra-dec-2-enoyl-ACP + H+ + NADH → 12-methyl-tetra-decanoyl-ACP + NAD+ in the cytosol. 12-methyl-trans-tetra-dec-2-enoyl-ACPNAD+ oxidoreductase (A-specific) (EC 1.3.1.9), encoded by HMPREF1070_RS18100. MetaNetX MNXR27711.
- 12-methyl-tetra-decanoyl-ACP + H+ + Malonyl-[acyl-carrier protein] → 14-methyl-3-oxo-hexa-decanoyl-ACP + acyl carrier protein + CO2 in the cytosol. 12-methyl-tetra-decanoyl-ACPmalonyl-[acyl-carrier-protein] C-acyltransferase (decarboxylating) (EC 2.3.1.41), encoded by (HMPREF1070_RS01225 or HMPREF1070_RS20155) and (HMPREF1070_RS22480 or HMPREF1070_RS19505 or HMPREF1070_RS19515). MetaNetX MNXR47559.
- 14-methyl-3-oxo-hexa-decanoyl-ACP + H+ + NADPH ⇌ 14-methyl-3-hydroxy-hexa-decanoyl-ACP + NADP+ in the cytosol. 14-methyl-3-oxo-hexa-decanoyl-ACPNADP+ oxidoreductase (EC 1.1.1.100), encoded by HMPREF1070_RS20420 or HMPREF1070_RS19520 or HMPREF1070_RS10110 or HMPREF1070_RS19470. MetaNetX MNXR27654.
- 14-methyl-3-hydroxy-hexa-decanoyl-ACP → 14-methyl-trans-hexa-dec-2-enoyl-ACP + H2O in the cytosol. 14-methyl-3-hydroxy-hexa-decanoyl-ACP hydro-lyase (EC 4.2.1.59), no gene assigned. MetaNetX MNXR27655.
- 14-methyl-trans-hexa-dec-2-enoyl-ACP + H+ + NADH → 14-methyl-hexa-decanoyl-ACP + NAD+ in the cytosol. 14-methyl-trans-hexa-dec-2-enoyl-ACPNAD+ oxidoreductase (A-specific) (EC 1.3.1.9), encoded by HMPREF1070_RS18100. MetaNetX MNXR27712.
- 10-methyl-trans-undec-2-enoyl-ACP + H+ + NADH → 10-methyl-undecanoyl-ACP + NAD+ in the cytosol. 10-methyl-trans-undec-2-enoyl-ACPNAD+ oxidoreductase (A-specific) (EC 1.3.1.9), encoded by HMPREF1070_RS18100. MetaNetX MNXR27722.
- 10-methyl-undecanoyl-ACP + H+ + Malonyl-[acyl-carrier protein] → 12-methyl-3-oxo-tridecanoyl-ACP + acyl carrier protein + CO2 in the cytosol. 10-methyl-undecanoyl-ACPmalonyl-[acyl-carrier-protein] C-acyltransferase (decarboxylating) (EC 2.3.1.41), encoded by (HMPREF1070_RS01225 or HMPREF1070_RS20155) and (HMPREF1070_RS19515 or HMPREF1070_RS22480 or HMPREF1070_RS19505). MetaNetX MNXR47572.
- 12-methyl-3-oxo-tridecanoyl-ACP + H+ + NADPH ⇌ 12-methyl-3-hydroxy-tridecanoyl-ACP + NADP+ in the cytosol. 12-methyl-3-oxo-tridecanoyl-ACPNADP+ oxidoreductase (EC 1.1.1.100), encoded by HMPREF1070_RS19520 or HMPREF1070_RS20420 or HMPREF1070_RS10110 or HMPREF1070_RS19470. MetaNetX MNXR27700.
- 12-methyl-trans-tridec-2-enoyl-ACP + H+ + NADH → 12-methyl-tridecanoyl-ACP + NAD+ in the cytosol. 12-methyl-trans-tridec-2-enoyl-ACPNAD+ oxidoreductase (A-specific) (EC 1.3.1.9), encoded by HMPREF1070_RS18100. MetaNetX MNXR27723.
- 12-methyl-tridecanoyl-ACP + H+ + Malonyl-[acyl-carrier protein] → 14-methyl-3-oxo-pentadecanoyl-ACP + acyl carrier protein + CO2 in the cytosol. 12-methyl-tridecanoyl-ACPmalonyl-[acyl-carrier-protein] C-acyltransferase (decarboxylating) (EC 2.3.1.41), encoded by (HMPREF1070_RS20155 or HMPREF1070_RS01225) and (HMPREF1070_RS19505 or HMPREF1070_RS22480 or HMPREF1070_RS19515). MetaNetX MNXR47573.
- 14-methyl-3-oxo-pentadecanoyl-ACP + H+ + NADPH ⇌ 14-methyl-3-hydroxy-pentadecanoyl-ACP + NADP+ in the cytosol. 14-methyl-3-oxo-pentadecanoyl-ACPNADP+ oxidoreductase (EC 1.1.1.100), encoded by HMPREF1070_RS10110 or HMPREF1070_RS19470 or HMPREF1070_RS20420 or HMPREF1070_RS19520. MetaNetX MNXR27704.
- 14-methyl-trans-pentadec-2-enoyl-ACP + H+ + NADH → 14-methyl-pentadecanoyl-ACP + NAD+ in the cytosol. 14-methyl-trans-pentadec-2-enoyl-ACPNAD+ oxidoreductase (A-specific) (EC 1.3.1.9), encoded by HMPREF1070_RS18100. MetaNetX MNXR27724.
- 4-methyl-trans-pent-2-enoyl-ACP + H+ + NADH → 4-methyl-pentanoyl-ACP + NAD+ in the cytosol. 4-methyl-trans-pent-2-enoyl-ACPNAD+ oxidoreductase (A-specific) (EC 1.3.1.9), encoded by HMPREF1070_RS18100. MetaNetX MNXR27719.
- 4-methyl-pentanoyl-ACP + H+ + Malonyl-[acyl-carrier protein] → 6-methyl-3-oxo-heptanoyl-ACP + acyl carrier protein + CO2 in the cytosol. 4-methyl-pentanoyl-ACPmalonyl-[acyl-carrier-protein] C-acyltransferase (decarboxylating) (EC 2.3.1.41), encoded by (HMPREF1070_RS20155 or HMPREF1070_RS01225) and (HMPREF1070_RS22480 or HMPREF1070_RS19505 or HMPREF1070_RS19515). MetaNetX MNXR47569.
- 6-methyl-3-oxo-heptanoyl-ACP + H+ + NADPH ⇌ 6-methyl-3-hydroxy-heptanoyl-ACP + NADP+ in the cytosol. 6-methyl-3-oxo-heptanoyl-ACPNADP+ oxidoreductase (EC 1.1.1.100), encoded by HMPREF1070_RS10110 or HMPREF1070_RS19470 or HMPREF1070_RS19520 or HMPREF1070_RS20420. MetaNetX MNXR27688.
- 6-methyl-trans-hept-2-enoyl-ACP + H+ + NADH → 6-methyl-heptanoyl-ACP + NAD+ in the cytosol. 6-methyl-trans-hept-2-enoyl-ACPNAD+ oxidoreductase (A-specific) (EC 1.3.1.9), encoded by HMPREF1070_RS18100. MetaNetX MNXR27720.
- 6-methyl-heptanoyl-ACP + H+ + Malonyl-[acyl-carrier protein] → 8-methyl-3-oxo-nonanoyl-ACP + acyl carrier protein + CO2 in the cytosol. 6-methyl-heptanoyl-ACPmalonyl-[acyl-carrier-protein] C-acyltransferase (decarboxylating) (EC 2.3.1.41), encoded by (HMPREF1070_RS01225 or HMPREF1070_RS20155) and (HMPREF1070_RS19505 or HMPREF1070_RS22480 or HMPREF1070_RS19515). MetaNetX MNXR47570.
- 8-methyl-3-oxo-nonanoyl-ACP + H+ + NADPH ⇌ 8-methyl-3-hydroxy-nonanoyl-ACP + NADP+ in the cytosol. 8-methyl-3-oxo-nonanoyl-ACPNADP+ oxidoreductase (EC 1.1.1.100), encoded by HMPREF1070_RS19470 or HMPREF1070_RS10110 or HMPREF1070_RS20420 or HMPREF1070_RS19520. MetaNetX MNXR27692.
- 8-methyl-trans-non-2-enoyl-ACP + H+ + NADH → 8-methyl-nonanoyl-ACP + NAD+ in the cytosol. 8-methyl-trans-non-2-enoyl-ACPNAD+ oxidoreductase (A-specific) (EC 1.3.1.9), encoded by HMPREF1070_RS18100. MetaNetX MNXR27721.
- 8-methyl-nonanoyl-ACP + H+ + Malonyl-[acyl-carrier protein] → 10-methyl-3-oxo-undecanoyl-ACP + acyl carrier protein + CO2 in the cytosol. 8-methyl-nonanoyl-ACPmalonyl-[acyl-carrier-protein] C-acyltransferase (decarboxylating) (EC 2.3.1.41), encoded by (HMPREF1070_RS19505 or HMPREF1070_RS22480 or HMPREF1070_RS19515) and (HMPREF1070_RS20155 or HMPREF1070_RS01225). MetaNetX MNXR47571.
- 10-methyl-3-oxo-undecanoyl-ACP + H+ + NADPH ⇌ 10-methyl-3-hydroxy-undecanoyl-ACP + NADP+ in the cytosol. 10-methyl-3-oxo-undecanoyl-ACPNADP+ oxidoreductase (EC 1.1.1.100), encoded by HMPREF1070_RS10110 or HMPREF1070_RS19470 or HMPREF1070_RS20420 or HMPREF1070_RS19520. MetaNetX MNXR27696.
- ATP + CoA + tetradecanoate (n-C14:0) → AMP + Diphosphate + Tetradecanoyl-CoA (n-C14:0CoA) in the cytosol. Fatty-Acid- Coenzyme A Ligase (Tetradecanoate) (EC 6.2.1.3), encoded by WP_004305211.1 or Bovatus_RS01720 or HMPREF1070_RS21680 or Bovatus_RS04685 or HMPREF1070_RS25935 or HMPREF1070_RS12155 or WP_004306616.1 or HMPREF1070_RS04240 or HMPREF1070_RS08640.
- ATP + CoA + Hexadecanoate (n-C16:0) → AMP + Palmitoyl-CoA (n-C16:0CoA) + Diphosphate in the cytosol. C160 Fatty Acid Activation (EC 6.2.1.3), encoded by Bovatus_RS01720 or HMPREF1070_RS21680 or WP_004305211.1 or HMPREF1070_RS25935 or Bovatus_RS04685 or WP_004306616.1 or HMPREF1070_RS12155 or HMPREF1070_RS04240 or HMPREF1070_RS08640.
- ATP + CoA + Hexadecenoate (n-C16:1) ⇌ AMP + Hexadecenoyl-CoA (n-C16:1CoA) + Diphosphate in the cytosol. Fatty-Acid- Coenzyme A Ligase (Hexadecenoate), encoded by WP_004306616.1 or HMPREF1070_RS12155 or HMPREF1070_RS04240 or HMPREF1070_RS08640 or HMPREF1070_RS21680 or Bovatus_RS01720 or WP_004305211.1 or HMPREF1070_RS25935 or Bovatus_RS04685. MetaNetX MNXR99156.
- ATP + CoA + octadecanoate (n-C18:0) → AMP + Diphosphate + Stearoyl-CoA (n-C18:0CoA) in the cytosol. C180 Fatty Acid Activation (EC 6.2.1.3), encoded by Bovatus_RS04685 or HMPREF1070_RS25935 or WP_004305211.1 or Bovatus_RS01720 or HMPREF1070_RS21680 or HMPREF1070_RS08640 or HMPREF1070_RS04240 or HMPREF1070_RS12155 or WP_004306616.1.
- ATP + CoA + octadecenoate (n-C18:1) → AMP + Octadecenoyl-CoA (n-C18:1CoA) + Diphosphate in the cytosol. C181 Fatty Acid Activation (EC 6.2.1.3), encoded by Bovatus_RS04685 or HMPREF1070_RS25935 or WP_004305211.1 or Bovatus_RS01720 or HMPREF1070_RS21680 or HMPREF1070_RS04240 or HMPREF1070_RS08640 or HMPREF1070_RS12155 or WP_004306616.1.
- ATP + CoA + Fatty acid (Anteiso-C15:0) ⇌ fa4coa,Anteiso-C15:0 CoA Anteisopentadecanoyl-CoA + AMP + Diphosphate in the cytosol. fatty-acid--CoA ligase (ANTEISO15) (EC 6.2.1.3), encoded by HMPREF1070_RS25935 or Bovatus_RS04685 or Bovatus_RS01720 or HMPREF1070_RS21680 or WP_004305211.1 or HMPREF1070_RS04240 or HMPREF1070_RS08640 or WP_004306616.1 or HMPREF1070_RS12155. MetaNetX MNXR27602.
- ATP + CoA + Fatty acid (Anteiso-C17:0) ⇌ fa12coa,Anteiso-C17:0 CoA Anteisoheptadecanoyl-CoA + AMP + Diphosphate in the cytosol. fatty-acid--CoA ligase (ANTEISO17) (EC 6.2.1.3), encoded by HMPREF1070_RS12155 or WP_004306616.1 or HMPREF1070_RS04240 or HMPREF1070_RS08640 or Bovatus_RS01720 or HMPREF1070_RS21680 or WP_004305211.1 or HMPREF1070_RS25935 or Bovatus_RS04685. MetaNetX MNXR27605.
- ATP + CoA + Fatty acid (Iso-C14:0) ⇌ AMP + fa1coa,Iso-C14:0 CoA Isotetradecanoyl-CoA + Diphosphate in the cytosol. fatty-acid--CoA ligase (ISO14) (EC 6.2.1.3), encoded by Bovatus_RS04685 or HMPREF1070_RS25935 or WP_004305211.1 or HMPREF1070_RS21680 or Bovatus_RS01720 or HMPREF1070_RS08640 or HMPREF1070_RS04240 or WP_004306616.1 or HMPREF1070_RS12155. MetaNetX MNXR27601.
- ATP + CoA + Fatty acid (Iso-C15:0) ⇌ AMP + fa3coa,Iso-C15:0 CoA Isopentadecanoyl-CoA + Diphosphate in the cytosol. fatty-acid--CoA ligase (ISO15) (EC 6.2.1.3), encoded by WP_004305211.1 or Bovatus_RS01720 or HMPREF1070_RS21680 or Bovatus_RS04685 or HMPREF1070_RS25935 or HMPREF1070_RS12155 or WP_004306616.1 or HMPREF1070_RS04240 or HMPREF1070_RS08640. MetaNetX MNXR27603.
- ATP + CoA + Fatty acid (iso-C16:0) ⇌ AMP + fa6coa,Iso-C16:0 CoA Isohexadecanoyl-CoA + Diphosphate in the cytosol. fatty-acid--CoA ligase (ISO16) (EC 6.2.1.3), encoded by Bovatus_RS04685 or HMPREF1070_RS25935 or WP_004305211.1 or Bovatus_RS01720 or HMPREF1070_RS21680 or HMPREF1070_RS08640 or HMPREF1070_RS04240 or WP_004306616.1 or HMPREF1070_RS12155. MetaNetX MNXR27604.
- ATP + CoA + Fatty acid (Iso-C17:0) ⇌ AMP + fa11coa, Iso-C17:0 CoA Isoheptadecanoyl-CoA + Diphosphate in the cytosol. fatty-acid--CoA ligase (ISO17) (EC 6.2.1.3), encoded by HMPREF1070_RS21680 or Bovatus_RS01720 or WP_004305211.1 or HMPREF1070_RS25935 or Bovatus_RS04685 or WP_004306616.1 or HMPREF1070_RS12155 or HMPREF1070_RS08640 or HMPREF1070_RS04240. MetaNetX MNXR27606.
- Acetyl-ACP + H+ + Malonyl-[acyl-carrier protein] → acyl carrier protein + Acetoacetyl-ACP + CO2 in the cytosol. beta-ketoacyl-ACP synthase (EC 2.3.1.41), encoded by ((HMPREF1070_RS19505 or HMPREF1070_RS22480 or HMPREF1070_RS19515) and (HMPREF1070_RS20155 or HMPREF1070_RS01225)) or HMPREF1070_RS19475 or HMPREF1070_RS02590. MetaNetX MNXR83172.
- Acetoacetyl-ACP + H+ + NADPH ⇌ (3R)-3-Hydroxyacyl-[acyl-carrier protein] + NADP+ in the cytosol. 3-oxoacyl-[acyl-carrier-protein] reductase (n-C4:0) (EC 1.1.1.100), encoded by HMPREF1070_RS20420 or HMPREF1070_RS19520 or HMPREF1070_RS19470 or HMPREF1070_RS10110. MetaNetX MNXR74285.
- (3R)-3-Hydroxyacyl-[acyl-carrier protein] → But-2-enoyl-[acyl-carrier protein] + H2O in the cytosol. 3-hydroxyacyl-[acyl-carrier-protein] dehydratase (n-C4:0) (EC 4.2.1.59), no gene assigned. MetaNetX MNXR71008.
- But-2-enoyl-[acyl-carrier protein] + H+ + NADH → Butyryl-ACP (n-C4:0ACP) + NAD+ in the cytosol. enoyl-[acyl-carrier-protein] reductase (NADH) (n-C4:0) (EC 1.3.1.9), encoded by HMPREF1070_RS18100.
- Butyryl-ACP (n-C4:0ACP) + H+ + Malonyl-[acyl-carrier protein] → 3-Oxohexanoyl-[acyl-carrier protein] + acyl carrier protein + CO2 in the cytosol. 3-oxoacyl-[acyl-carrier-protein] synthase (n-C6:0) (EC 2.3.1.41), encoded by ((HMPREF1070_RS19515 or HMPREF1070_RS22480 or HMPREF1070_RS19505) and (HMPREF1070_RS20155 or HMPREF1070_RS01225)) or HMPREF1070_RS19475 or HMPREF1070_RS02590. MetaNetX MNXR81385.
- 3-Oxohexanoyl-[acyl-carrier protein] + H+ + NADPH ⇌ (R)-3-Hydroxyhexanoyl-[acyl-carrier protein] + NADP+ in the cytosol. 3-oxoacyl-[acyl-carrier-protein] reductase (n-C6:0) (EC 1.1.1.100), encoded by HMPREF1070_RS19520 or HMPREF1070_RS20420 or HMPREF1070_RS19470 or HMPREF1070_RS10110. MetaNetX MNXR68190.
- (R)-3-Hydroxyhexanoyl-[acyl-carrier protein] → H2O + trans-Hex-2-enoyl-[acyl-carrier protein] in the cytosol. 3-hydroxyacyl-[acyl-carrier-protein] dehydratase (n-C6:0) (EC 4.2.1.59), no gene assigned. MetaNetX MNXR68177.
- H+ + NADH + trans-Hex-2-enoyl-[acyl-carrier protein] → Hexanoyl-ACP (n-C6:0ACP) + NAD+ in the cytosol. enoyl-[acyl-carrier-protein] reductase (NADH) (n-C6:0) (EC 1.3.1.9), encoded by HMPREF1070_RS18100. MetaNetX MNXR68780.
- H+ + Hexanoyl-ACP (n-C6:0ACP) + Malonyl-[acyl-carrier protein] → 3-Oxooctanoyl-[acyl-carrier protein] + acyl carrier protein + CO2 in the cytosol. 3-oxoacyl-[acyl-carrier-protein] synthase (n-C8:0) (EC 2.3.1.41), encoded by ((HMPREF1070_RS19515 or HMPREF1070_RS19505 or HMPREF1070_RS22480) and (HMPREF1070_RS20155 or HMPREF1070_RS01225)) or HMPREF1070_RS19475 or HMPREF1070_RS02590. MetaNetX MNXR81386.
- 3-Oxooctanoyl-[acyl-carrier protein] + H+ + NADPH ⇌ (R)-3-Hydroxyoctanoyl-[acyl-carrier protein] + NADP+ in the cytosol. 3-oxoacyl-[acyl-carrier-protein] reductase (n-C8:0) (EC 1.1.1.100), encoded by HMPREF1070_RS10110 or HMPREF1070_RS19470 or HMPREF1070_RS20420 or HMPREF1070_RS19520. MetaNetX MNXR68191.
- (R)-3-Hydroxyoctanoyl-[acyl-carrier protein] → H2O + trans-Oct-2-enoyl-[acyl-carrier protein] in the cytosol. 3-hydroxyacyl-[acyl-carrier-protein] dehydratase (n-C8:0) (EC 4.2.1.59), no gene assigned. MetaNetX MNXR68178.
- H+ + NADH + trans-Oct-2-enoyl-[acyl-carrier protein] → NAD+ + Octanoyl-ACP (n-C8:0ACP) in the cytosol. enoyl-[acyl-carrier-protein] reductase (NADH) (n-C8:0) (EC 1.3.1.9), encoded by HMPREF1070_RS18100. MetaNetX MNXR68782.
- H+ + Malonyl-[acyl-carrier protein] + Octanoyl-ACP (n-C8:0ACP) → 3-Oxodecanoyl-[acyl-carrier protein] + acyl carrier protein + CO2 in the cytosol. 3-oxoacyl-[acyl-carrier-protein] synthase (n-C10:0) (EC 2.3.1.41), encoded by ((HMPREF1070_RS01225 or HMPREF1070_RS20155) and (HMPREF1070_RS19515 or HMPREF1070_RS19505 or HMPREF1070_RS22480)) or HMPREF1070_RS19475 or HMPREF1070_RS02590. MetaNetX MNXR81380.
- 3-Oxodecanoyl-[acyl-carrier protein] + H+ + NADPH ⇌ (R)-3-Hydroxydecanoyl-[acyl-carrier protein] + NADP+ in the cytosol. 3-oxoacyl-[acyl-carrier-protein] reductase (n-C10:0) (EC 1.1.1.100), encoded by HMPREF1070_RS19520 or HMPREF1070_RS20420 or HMPREF1070_RS19470 or HMPREF1070_RS10110. MetaNetX MNXR68183.
- (R)-3-Hydroxydecanoyl-[acyl-carrier protein] → H2O + trans-Dec-2-enoyl-[acyl-carrier protein] in the cytosol. 3-hydroxyacyl-[acyl-carrier-protein] dehydratase (n-C10:0) (EC 4.2.1.59), no gene assigned. MetaNetX MNXR68167.
- H+ + NADH + trans-Dec-2-enoyl-[acyl-carrier protein] → Decanoyl-ACP (n-C10:0ACP) + NAD+ in the cytosol. enoyl-[acyl-carrier-protein] reductase (NADH) (n-C10:0) (EC 1.3.1.9), encoded by HMPREF1070_RS18100. MetaNetX MNXR68768.
- Decanoyl-ACP (n-C10:0ACP) + H+ + Malonyl-[acyl-carrier protein] → 3-Oxododecanoyl-[acyl-carrier protein] + acyl carrier protein + CO2 in the cytosol. 3-oxoacyl-[acyl-carrier-protein] synthase (n-C12:0) (EC 2.3.1.41), encoded by ((HMPREF1070_RS20155 or HMPREF1070_RS01225) and (HMPREF1070_RS19505 or HMPREF1070_RS22480 or HMPREF1070_RS19515)) or HMPREF1070_RS19475 or HMPREF1070_RS02590. MetaNetX MNXR81381.
- 3-Oxododecanoyl-[acyl-carrier protein] + H+ + NADPH ⇌ (R)-3-Hydroxydodecanoyl-[acyl-carrier protein] + NADP+ in the cytosol. 3-oxoacyl-[acyl-carrier-protein] reductase (n-C12:0) (EC 1.1.1.100), encoded by HMPREF1070_RS19470 or HMPREF1070_RS10110 or HMPREF1070_RS19520 or HMPREF1070_RS20420. MetaNetX MNXR68184.
- (R)-3-Hydroxydodecanoyl-[acyl-carrier protein] → H2O + trans-Dodec-2-enoyl-[acyl-carrier protein] in the cytosol. 3-hydroxyacyl-[acyl-carrier-protein] dehydratase (n-C12:0) (EC 4.2.1.59), no gene assigned. MetaNetX MNXR68168.
- H+ + NADH + trans-Dodec-2-enoyl-[acyl-carrier protein] → Dodecanoyl-ACP (n-C12:0ACP) + NAD+ in the cytosol. enoyl-[acyl-carrier-protein] reductase (NADH) (n-C12:0) (EC 1.3.1.9), encoded by HMPREF1070_RS18100. MetaNetX MNXR68770.
- Dodecanoyl-ACP (n-C12:0ACP) + H+ + Malonyl-[acyl-carrier protein] → 3-Oxotetradecanoyl-[acyl-carrier protein] + acyl carrier protein + CO2 in the cytosol. 3-oxoacyl-[acyl-carrier-protein] synthase (n-C14:0) (EC 2.3.1.41), encoded by ((HMPREF1070_RS22480 or HMPREF1070_RS19505 or HMPREF1070_RS19515) and (HMPREF1070_RS01225 or HMPREF1070_RS20155)) or HMPREF1070_RS19475 or HMPREF1070_RS02590. MetaNetX MNXR81382.
- 3-Oxotetradecanoyl-[acyl-carrier protein] + H+ + NADPH ⇌ (R)-3-Hydroxytetradecanoyl-[acyl-carrier protein] + NADP+ in the cytosol. 3-oxoacyl-[acyl-carrier-protein] reductase (n-C14:0) (EC 1.1.1.100), encoded by HMPREF1070_RS20420 or HMPREF1070_RS19520 or HMPREF1070_RS10110 or HMPREF1070_RS19470. MetaNetX MNXR68185.
- (R)-3-Hydroxytetradecanoyl-[acyl-carrier protein] → H2O + trans-Tetradec-2-enoyl-[acyl-carrier protein] in the cytosol. 3-hydroxyacyl-[acyl-carrier-protein] dehydratase (n-C14:0) (EC 4.2.1.59), no gene assigned. MetaNetX MNXR68170.
- H+ + NADH + trans-Tetradec-2-enoyl-[acyl-carrier protein] → Myristoyl-ACP (n-C14:0ACP) + NAD+ in the cytosol. enoyl-[acyl-carrier-protein] reductase (NADH) (n-C14:0) (EC 1.3.1.9), encoded by HMPREF1070_RS18100. MetaNetX MNXR68773.
- H+ + Malonyl-[acyl-carrier protein] + Myristoyl-ACP (n-C14:0ACP) → 3-Oxohexadecanoyl-[acyl-carrier protein] + acyl carrier protein + CO2 in the cytosol. 3-oxoacyl-[acyl-carrier-protein] synthase (n-C16:0) (EC 2.3.1.41), encoded by ((HMPREF1070_RS19515 or HMPREF1070_RS22480 or HMPREF1070_RS19505) and (HMPREF1070_RS01225 or HMPREF1070_RS20155)) or HMPREF1070_RS19475 or HMPREF1070_RS02590. MetaNetX MNXR81383.
- 3-Oxohexadecanoyl-[acyl-carrier protein] + H+ + NADPH ⇌ R-3-hydroxypalmitoyl-[acyl-carrier protein] + NADP+ in the cytosol. 3-oxoacyl-[acyl-carrier-protein] reductase (n-C16:0) (EC 1.1.1.100), encoded by HMPREF1070_RS19520 or HMPREF1070_RS20420 or HMPREF1070_RS10110 or HMPREF1070_RS19470. MetaNetX MNXR68186.
- R-3-hydroxypalmitoyl-[acyl-carrier protein] → H2O + trans-Hexadec-2-enoyl-[acyl-carrier protein] in the cytosol. 3-hydroxyacyl-[acyl-carrier-protein] dehydratase (n-C16:0) (EC 4.2.1.59), no gene assigned. MetaNetX MNXR68172.
- H+ + NADH + trans-Hexadec-2-enoyl-[acyl-carrier protein] → NAD+ + Palmitoyl-ACP (n-C16:0ACP) in the cytosol. enoyl-[acyl-carrier-protein] reductase (NADH) (n-C16:0) (EC 1.3.1.9), encoded by HMPREF1070_RS18100. MetaNetX MNXR74372.
- H+ + Malonyl-[acyl-carrier protein] + Palmitoyl-ACP (n-C16:0ACP) → 3-Oxooctadecanoyl-[acyl-carrier protein] + acyl carrier protein + CO2 in the cytosol. 3-oxoacyl-[acyl-carrier-protein] synthase (n-C18:0) (EC 2.3.1.41), encoded by (HMPREF1070_RS20155 or HMPREF1070_RS01225) and (HMPREF1070_RS19515 or HMPREF1070_RS22480 or HMPREF1070_RS19505). MetaNetX MNXR79893.
- 3-Oxooctadecanoyl-[acyl-carrier protein] + H+ + NADPH ⇌ (R)-3-Hydroxyoctadecanoyl-[acyl-carrier protein] + NADP+ in the cytosol. 3-oxoacyl-[acyl-carrier-protein] reductase (n-C18:0) (EC 1.1.1.100), encoded by HMPREF1070_RS19470 or HMPREF1070_RS10110 or HMPREF1070_RS19520 or HMPREF1070_RS20420. MetaNetX MNXR27735.
- (R)-3-Hydroxyoctadecanoyl-[acyl-carrier protein] → H2O + trans-octadec-2-enoyl-[acyl-carrier protein] in the cytosol. 3-hydroxyacyl-[acyl-carrier-protein] dehydratase (n-C18:0) (EC 4.2.1.59), no gene assigned. MetaNetX MNXR27736.
- H+ + NADH + trans-octadec-2-enoyl-[acyl-carrier protein] → NAD+ + Octadecanoyl-ACP (n-C18:0ACP) in the cytosol. enoyl-[acyl-carrier-protein] reductase (NADH) (n-C18:0) (EC 1.3.1.9), encoded by HMPREF1070_RS18100. MetaNetX MNXR27738.
- arachidyl coenzyme A + H2O ⇌ arachidate + CoA + H+ in the cytosol. Palmitoyl Coenzyme A Hydrolase, encoded by HMPREF1070_RS19460 or WP_004324733.1. MetaNetX MNXR103462.

Genes: HMPREF1070_RS19520, HMPREF1070_RS20420, HMPREF1070_RS19470, HMPREF1070_RS10110, HMPREF1070_RS01225, HMPREF1070_RS20155, HMPREF1070_RS19515, HMPREF1070_RS19505, HMPREF1070_RS22480, HMPREF1070_RS19475, HMPREF1070_RS02590, HMPREF1070_RS18100, WP_004305211.1, Bovatus_RS01720, HMPREF1070_RS21680, Bovatus_RS04685, HMPREF1070_RS25935, HMPREF1070_RS12155, WP_004306616.1, HMPREF1070_RS04240, HMPREF1070_RS08640, HMPREF1070_RS19460, WP_004324733.1